One subsystem of 698957.3 (emmamglass/bacterialvaginosis_interactions), a genome-scale metabolic model of Gardnerella vaginalis 1500E: 6 reactions and 5 genes.
The model file names no subsystems; reactions are grouped by the subsystem or pathway that their identifiers have in BiGG, VMH, KEGG or MetaCyc, so a group may be only a fragment of its pathway.
Gene identifiers with a prefix, such as gva:HMPREF0424_1234, appear to be sequence matches in KEGG and can belong to other species.

1. 1.1.1.8-RXN, EC 1.1.1.94
   NAD + Glycerol-3-phosphate <-> NADH + H+ + Glycerone-phosphate  (cytosol)
   Genes: gva:HMPREF0424_1234

2. Glycerol-3-Phosphate Dehydrogenase (Nad(P)+)-(Nadp), EC 1.1.1.94
   NADP + Glycerol-3-phosphate <-> NADPH + H+ + Glycerone-phosphate  (cytosol)
   Genes: gva:HMPREF0424_1234

3. CTP:phosphatidate cytidyltransferase, EC 2.7.7.41
   CTP + 1,2-diacyl-sn-glycerol 3-phosphate <-> PPi + CDP-diacylglycerol  (cytosol)
   Genes: gva:HMPREF0424_0805

4. CDPdiacylglycerol:sn-glycerol-3-phosphate 3-phosphatidyltransferase, EC 2.7.8.5
   Glycerol-3-phosphate + CDP-diacylglycerol <-> CMP + Phosphatidylglycerophosphate + H+  (cytosol)
   Genes: gva:HMPREF0424_0840 or gva:HMPREF0424_1023

5. Cdp-Diacylglycerol:Phosphatidylglycerol 3-Phosphatidyltransferase, EC 2.7.8.-
   Phosphatidylglycerol + CDP-diacylglycerol <-> Cardiolipin + CMP + H+  (cytosol)
   Genes: gva:HMPREF0424_0802

6. CTP:sn-glycerol-3-phosphate cytidylyltransferase, EC 2.7.7.39
   CTP + Glycerol-3-phosphate <-> CDPglycerol + PPi  (cytosol)

Subsystem: Glycerophospholipid metabolism